Purine synthesis in Escherichia coli 2865200
Subsystem of AGORA2 Escherichia coli 2865200, a genome-scale metabolic model of Escherichia coli 2865200, version 2.01. It holds 13 reactions and 14 genes.

1. adenylsuccinate lyase (ADSL1r), EC 4.3.2.2
   N6-(1,2-Dicarboxyethyl)-AMP <=> AMP + Fumarate  (cytosol)
   Genes: (EC2865200_RS18370 or WP_001710186.1) or (EC2865200_RS18370 or WP_001710186.1)

2. adenylosuccinate lyase (ADSL2r), EC 4.3.2.2
   (S)-2-[5-Amino-1-(5-phospho-D-ribosyl)imidazole-4-carboxamido]succinate <=> 5-Amino-1-(5-Phospho-D-ribosyl)imidazole-4-carboxamide + Fumarate  (cytosol)
   Genes: (EC2865200_RS18370 or WP_001710186.1) or (EC2865200_RS18370 or WP_001710186.1)

3. Phosphoribosylaminoimidazolecarboxamide Formyltransferase (AICART), EC 2.1.2.3
   10-Formyltetrahydrofolate + 5-Amino-1-(5-Phospho-D-ribosyl)imidazole-4-carboxamide <=> 5-Formamido-1-(5-phospho-D-ribosyl)imidazole-4-carboxamide + 5,6,7,8-Tetrahydrofolate  (cytosol)
   Genes: 1116026.3.4383_12.peg

4. IMP Cyclohydrolase (IMPC), EC 2.1.2.3, 3.5.4.10
   H2O + IMP <=> 5-Formamido-1-(5-phospho-D-ribosyl)imidazole-4-carboxamide  (cytosol)
   Genes: 1116026.3.4383_12.peg

5. Glutamine Phosphoribosyldiphosphate Amidotransferase (GLUPRT), EC 2.4.2.14
   L-glutamine + H2O + 5-Phospho-alpha-D-ribose 1-diphosphate => L-glutamate + Diphosphate + 5-Phospho-beta-D-ribosylamine  (cytosol)
   Genes: 1116026.3.2566.peg

6. phosphoribosylglycinamide synthetase (PRAGS), EC 6.3.4.13
   ATP + Glycine + 5-Phospho-beta-D-ribosylamine => ADP + N1-(5-Phospho-D-ribosyl)glycinamide + H+ + phosphate  (cytosol)
   Genes: 1116026.3.4382.peg

7. phosphoribosylglycinamide formyltransferase, irreversible (GARFTi), EC 2.1.2.2
   10-Formyltetrahydrofolate + N1-(5-Phospho-D-ribosyl)glycinamide => N2-Formyl-N1-(5-phospho-D-ribosyl)glycinamide + H+ + 5,6,7,8-Tetrahydrofolate  (cytosol)
   Genes: 1116026.3.2061_4.peg or 1116026.3.2786_3.peg

8. Phosphoribosylformylglycinamidine Synthase (PRFGS), EC 6.3.5.3
   ATP + N2-Formyl-N1-(5-phospho-D-ribosyl)glycinamide + L-glutamine + H2O => ADP + 2-(Formamido)-N1-(5-phospho-D-ribosyl)acetamidine + L-glutamate + H+ + phosphate  (cytosol)
   Genes: 1116026.3.2846_5_6.peg or 1116026.3.2846_5_6.peg

9. phosphoribosylaminoimidazole synthase (PRAIS), EC 6.3.3.1
   ATP + 2-(Formamido)-N1-(5-phospho-D-ribosyl)acetamidine => ADP + 5-amino-1-(5-phospho-D-ribosyl)imidazole + 2 H+ + phosphate  (cytosol)
   Genes: 1116026.3.2785_8.peg

10. Phosphoribosylaminoimidazole carboxylase (AIRC4), EC 4.1.1.21
   5-amino-1-(5-phospho-D-ribosyl)imidazole + ATP + Bicarbonate => 5-amino-1-(5-phospho-D-ribosyl)imidazole-4-carboxylate + ADP + H+ + phosphate  (cytosol)
   Genes: 1116026.3.601_9.peg

11. phosphoribosylaminoimidazolesuccinocarboxamide synthase (PRASCSi), EC 6.3.2.6
   5-amino-1-(5-phospho-D-ribosyl)imidazole-4-carboxylate + L-aspartate + ATP => (S)-2-[5-Amino-1-(5-phospho-D-ribosyl)imidazole-4-carboxamido]succinate + ADP + H+ + phosphate  (cytosol)
   Genes: 1116026.3.2758_10.peg

12. GAR transformylase-T (GART), EC 2.1.2.-
   ATP + Formate + N1-(5-Phospho-D-ribosyl)glycinamide => ADP + N2-Formyl-N1-(5-phospho-D-ribosyl)glycinamide + H+ + phosphate  (cytosol)
   Genes: EC2865200_RS15060 or WP_001710379.1

13. Insosine Kinase (INSK), EC 2.7.1.73
   ATP + Inosine => ADP + H+ + IMP  (cytosol)
   Genes: EC2865200_RS21985